One subsystem of Path2Models BMID000000142269, a genome-scale metabolic model of Serratia marcescens WW4: 33 reactions and 28 genes.
The model assigns no subsystems; reactions are grouped by the KEGG pathway of their KEGG reaction, so a group may be only a fragment of its pathway. Arrows are two-way because the pipeline did not curate directions.

1. CDP-diacylglycerol:L-serine 3-phosphatidyltransferase, EC 2.7.8.8
   H(+) + CMP + 3-sn-phosphatidyl-L-serine ⇌ a CDP-diacylglycerol + L-serine  (intracellular)
   Genes: SMWW4_v1c38710

2. CTP:phosphatidate cytidyltransferase, EC 2.7.7.41
   H(+) + diphosphate(3-) + a CDP-diacylglycerol ⇌ H(+) + a 1,2-diacylglycerol-3-phosphate + CTP(3-)  (intracellular)
   Genes: SMWW4_v1c39030

3. acyl-CoA:1-acyl-sn-glycerol-3-phosphate 2-O-acyltransferase, EC 2.3.1.51
   a 1,2-diacylglycerol-3-phosphate + CoA ⇌ 1-acyl-sn-glycerol 3-phosphate + acyl-CoA  (intracellular)
   Genes: SMWW4_v1c41910

4. acyl-CoA:sn-glycerol-3-phosphate 1-O-acyltransferase, EC 2.3.1.15
   CoA + 1-acyl-sn-glycerol 3-phosphate ⇌ acyl-CoA + sn-glycerol 3-phosphate(2-)  (intracellular)
   Genes: SMWW4_v1c18620 or SMWW4_v1c42200 or SMWW4_v1c44300

5. Phosphatidylglycerol cholinephosphohydrolase, EC 3.1.4.3
   H2O + sn-glycerol 3-phosphate(2-) ⇌ H(+) + 1,2-diacyl-sn-glycerol + sn-glycerol 3-phosphate(2-)  (intracellular)
   Genes: SMWW4_v1c41610

6. ATP:1,2-diacylglycerol 3-phosphotransferase, EC 2.7.1.107
   H(+) + a 1,2-diacylglycerol-3-phosphate + ADP ⇌ ATP + 1,2-diacyl-sn-glycerol  (intracellular)
   Genes: SMWW4_v1c32710 or SMWW4_v1c44290

7. Phosphatidylcholine cholinephosphohydrolase, EC 3.1.4.3
   H(+) + choline phosphate + 1,2-diacyl-sn-glycerol ⇌ a 1,2-diacyl-sn-glycero-3-phosphocholine + H2O  (intracellular)
   Genes: SMWW4_v1c41610

8. Phosphatidylcholine 1-acylhydrolase, EC 3.1.1.32
   H(+) + 2-acylglycerophosphocholine + fatty acid anion ⇌ H(+) + a 1,2-diacyl-sn-glycero-3-phosphocholine + H2O  (intracellular)
   Genes: SMWW4_v1c02000

9. Phosphatidylcholine 2-acylhydrolase, EC 3.1.1.4
   H(+) + fatty acid anion + 1-acylglycerophosphocholine ⇌ H(+) + a 1,2-diacyl-sn-glycero-3-phosphocholine + H2O  (intracellular)
   Genes: SMWW4_v1c02000

10. Phosphatidylethanolamine ethanolaminephosphohydrolase, EC 3.1.4.3
   H2O + sn-glycero-3-phosphoethanolamine zwitterion ⇌ phosphoethanolamine + 1,2-diacyl-sn-glycerol  (intracellular)
   Genes: SMWW4_v1c41610

11. 1,2-diacyl-sn-glycerol 3-phosphate phosphohydrolase, EC 3.1.3.4, 3.1.3.81
   1,2-diacyl-sn-glycerol + phosphate ⇌ a 1,2-diacylglycerol-3-phosphate + H2O  (intracellular)
   Genes: SMWW4_v1c32710 or SMWW4_v1c44290

12. CDP-diacylglycerol phosphatidylhydrolase, EC 3.6.1.26
   H2O + a CDP-diacylglycerol ⇌ 2 H(+) + a 1,2-diacylglycerol-3-phosphate + CMP  (intracellular)
   Genes: SMWW4_v1c13540 or SMWW4_v1c35190 or SMWW4_v1c46800

13. CTP:1,2-diacyl-sn-glycerol 3-phosphotransferase, EC 2.7.1.174
   H(+) + a 1,2-diacylglycerol-3-phosphate + CDP ⇌ 1,2-diacyl-sn-glycerol + CTP(3-)  (intracellular)
   Genes: SMWW4_v1c32710 or SMWW4_v1c44290

14. sn-Glycero-3-phosphoethanolamine glycerophosphohydrolase, EC 3.1.4.2, 3.1.4.46
   H2O + sn-glycero-3-phosphoethanolamine zwitterion ⇌ H(+) + ethanolamine + sn-glycerol 3-phosphate(2-)  (intracellular)
   Genes: SMWW4_v1c02060 or SMWW4_v1c02390

15. ethanolamine ammonia-lyase (acetaldehyde-forming), EC 4.3.1.7
   NH4(+) + acetaldehyde ⇌ ethanolamine  (intracellular)
   Genes: SMWW4_v1c35480 or SMWW4_v1c35490

16. L-1-phosphatidylethanolamine:L-serine phosphatidyltransferase, EC 2.7.8.29
   ethanolamine + 3-sn-phosphatidyl-L-serine ⇌ sn-glycero-3-phosphoethanolamine zwitterion + L-serine  (intracellular)
   Genes: SMWW4_v1c03640

17. Phosphatidylethanolamine 2-acylhydrolase, EC 3.1.1.4
   H2O + sn-glycero-3-phosphoethanolamine zwitterion ⇌ H(+) + fatty acid anion + 1-acyl-sn-glycero-3-phosphoethanolamine  (intracellular)
   Genes: SMWW4_v1c02000

18. Phosphatidylserine 1-acylhydrolase, EC 3.1.1.32
   H2O + 3-sn-phosphatidyl-L-serine ⇌ 2-acyl-sn-glycero-3-phosphoserine + fatty acid anion  (intracellular)
   Genes: SMWW4_v1c02000

19. Phosphatidylethanolamine 1-acylhydrolase, EC 3.1.1.32
   H2O + sn-glycero-3-phosphoethanolamine zwitterion ⇌ H(+) + fatty acid anion + 2-acyl-sn-glycero-3-phosphoethanolamine  (intracellular)
   Genes: SMWW4_v1c02000

20. 1-Acyl-sn-glycero-3-phosphoethanolamine aldehydohydrolase, EC 3.1.1.5
   H2O + 1-acyl-sn-glycero-3-phosphoethanolamine ⇌ H(+) + sn-glycero-3-phosphoethanolamine zwitterion + fatty acid anion  (intracellular)
   Genes: SMWW4_v1c02040

21. L-2-Lysophosphatidylethanolamine aldehydohydrolase, EC 3.1.1.5
   H2O + 2-acyl-sn-glycero-3-phosphoethanolamine ⇌ sn-glycero-3-phosphoethanolamine zwitterion + fatty acid anion  (intracellular)
   Genes: SMWW4_v1c02040

22. R02744, EC 3.1.1.5
   H2O + 2-acylglycerophosphocholine ⇌ H(+) + L-alpha-glycerophosphocholine + fatty acid anion  (intracellular)
   Genes: SMWW4_v1c02040

23. 1-Acyl-sn-glycero-3-phosphocholine acylhydrolase, EC 3.1.1.4, 3.1.1.5
   H2O + 1-acylglycerophosphocholine ⇌ L-alpha-glycerophosphocholine + fatty acid anion  (intracellular)
   Genes: SMWW4_v1c02040

24. sn-Glycero-3-phosphocholine glycerophosphohydrolase, EC 3.1.4.2, 3.1.4.46
   H2O + L-alpha-glycerophosphocholine ⇌ H(+) + sn-glycerol 3-phosphate(2-) + choline  (intracellular)
   Genes: SMWW4_v1c02060 or SMWW4_v1c02390

25. sn-Glycerol-3-phosphate:NAD+ 2-oxidoreductase, EC 1.1.1.261, 1.1.1.8, 1.1.1.94
   H(+) + NADH(2-) + glycerone phosphate ⇌ sn-glycerol 3-phosphate(2-) + NAD(+)  (intracellular)
   Genes: SMWW4_v1c47470

26. sn-Glycerol-3-phosphate:NADP+ 2-oxidoreductase, EC 1.1.1.261, 1.1.1.94
   H(+) + NADPH + glycerone phosphate ⇌ NADP(+) + sn-glycerol 3-phosphate(2-)  (intracellular)
   Genes: SMWW4_v1c47470

27. sn-Glycerol-3-phosphate:(acceptor) 2-oxidoreductase, EC 1.1.5.3, 1.1.99.5
   H(+) + sn-glycerol 3-phosphate(2-) + FAD ⇌ H(+) + FADH2 + glycerone phosphate  (intracellular)
   Genes: SMWW4_v1c02080 or SMWW4_v1c02090 or SMWW4_v1c02100 or SMWW4_v1c45930

28. Phosphatidylglycerophosphate phosphohydrolase, EC 3.1.3.27
   H2O + 3-(3-sn-phosphatidyl)-sn-glycerol 1-phosphate ⇌ sn-glycerol 3-phosphate(2-) + phosphate  (intracellular)
   Genes: SMWW4_v1c10190

29. CDP-diacylglycerol:sn-glycerol-3-phosphate 3-phosphatidyltransferase, EC 2.7.8.5
   H(+) + CMP + 3-(3-sn-phosphatidyl)-sn-glycerol 1-phosphate ⇌ a CDP-diacylglycerol + sn-glycerol 3-phosphate(2-)  (intracellular)
   Genes: SMWW4_v1c17980

30. CDP-diacylglycerol:phosphatidylglycerol 3-phosphatidyltransferase, EC 2.7.8.-, 2.7.8.5
   H(+) + CMP + a cardiolipin ⇌ a CDP-diacylglycerol + sn-glycerol 3-phosphate(2-)  (intracellular)
   Genes: SMWW4_v1c27080

31. R07390, EC 2.7.8.-
   alditol + a cardiolipin ⇌ 2 sn-glycerol 3-phosphate(2-)  (intracellular)
   Genes: SMWW4_v1c27080

32. Phsophatidyl-L-serine carboxy-lyase, EC 4.1.1.65
   H(+) + 3-sn-phosphatidyl-L-serine ⇌ CO(2) + sn-glycero-3-phosphoethanolamine zwitterion  (intracellular)
   Genes: SMWW4_v1c03640

33. 2-Acyl-sn-glycero-3-phosphoethanolamine O-acyltransferase, EC 2.3.1.40
   2-acyl-sn-glycero-3-phosphoethanolamine + acyl-[acyl-carrier protein] ⇌ sn-glycero-3-phosphoethanolamine zwitterion + holo-[acyl-carrier protein]  (intracellular)
   Genes: SMWW4_v1c39510

Subsystem: Glycerophospholipid metabolism